Glycerolipid metabolism in an organism or community that the file does not name
Subsystem of SRR9220697.asm1 (Gibbons-Lab/2021_microbiome_course_data), a genome-scale metabolic model of an organism or community that the file does not name. It holds 4 reactions and 11 genes.
The model file names no subsystems; reactions are grouped by the subsystem or pathway that their identifiers have in BiGG, VMH, KEGG or MetaCyc, so a group may be only a fragment of its pathway.

1. Alcohol dehydrogenase  glycerol  NADP, EC 1.1.1.2, 1.1.1.21, 1.1.1.372, 1.1.1.72
   D-Glyceraldehyde + H+ + NADPH <-> Glycerol + NADP+  (cytosol)
   Genes: k141_3_5 or k141_41_104 or k141_48_141 or k141_55_43 or k141_5_78

2. Glycerol dehydratase, EC 4.2.1.30
   Glycerol -> 3-Hydroxypropanal + H2O  (cytosol)
   Genes: k141_57_60 and k141_57_61 and k141_57_62

3. Dihydroxyacetone kinase, EC 2.7.1.29
   ATP + Dihydroxyacetone -> ADP + Dihydroxyacetone phosphate + H+  (cytosol)
   Genes: k141_5_46

4. D-Glyceraldehyde dehydrogenase, EC 1.2.1.3
   D-Glyceraldehyde + H2O + NAD+ -> (R)-Glycerate + 2 H+ + NADH  (cytosol)
   Genes: k141_22_72 or k141_55_4